Nucleotide interconversion in Bacteroides sp. 4_3_47FAA
Subsystem of AGORA 1.03 Bacteroides sp. 4_3_47FAA, a genome-scale metabolic model of Bacteroides sp. 4_3_47FAA. It holds 67 reactions and 37 genes.

1. 2,3-Cyclic UMP 3-nucleotidohydrolase (23PDE2)
   2,3-cyclic UMP(1-) + H2O -> 3-UMP(2-) + H+  (cytosol)
   Genes: 457394.3.peg.2421 or 457394.3.peg.3049

2. 2,3-Cyclic CMP 3-nucleotidohydrolase (23PDE4)
   2,3-Cyclic CMP + H2O -> 3-cmp + H+  (cytosol)
   Genes: 457394.3.peg.2421 or 457394.3.peg.3049

3. 2,3-Cyclic AMP 3-nucleotidohydrolase (23PDE7)
   2,3-Cyclic AMP + H2O -> 3-AMP(2-) + H+  (cytosol)
   Genes: 457394.3.peg.2421 or 457394.3.peg.3049

4. 2,3-Cyclic GMP 3-nucleotidohydrolase (23PDE9)
   2,3-Cyclic GMP + H2O -> 3-GMP + H+  (cytosol)
   Genes: 457394.3.peg.2421 or 457394.3.peg.3049

5. Adenylate Kinase (ADK1), EC 2.7.4.3
   AMP + ATP <-> 2 ADP  (cytosol)
   Genes: 457394.3.peg.4095 or 457394.3.peg.4096

6. Adentylate Kinase (GTP) (ADK3), EC 2.7.4.10, 2.7.4.4
   AMP + GTP <-> ADP + GDP  (cytosol)
   Genes: 457394.3.peg.4095 or 457394.3.peg.4096

7. ADPribose Diphosphatase (ADPRDP), EC 3.6.1.13
   ADPribose + H2O -> AMP + 2 H+ + alpha-D-Ribose 5-phosphate  (cytosol)
   Genes: 457394.3.peg.1356

8. Adenylyl-Selenate Kinase (ADSELK), EC 2.7.1.25
   Adenylylselenate + ATP -> 3-Phosphoadenylylselenate + ADP + H+  (cytosol)
   Genes: 457394.3.peg.2983

9. Adenylosuccinate Synthase (ADSS), EC 6.3.4.4
   L-aspartate(1-) + GTP + IMP -> N6-(1,2-Dicarboxyethyl)-AMP + GDP + 2 H+ + phosphate  (cytosol)
   Genes: 457394.3.peg.2354

10. AMP nucleosidase (AMPN), EC 3.2.2.4
   AMP + H2O -> Adenine + alpha-D-Ribose 5-phosphate  (cytosol)
   Genes: 457394.3.peg.1297

11. Purine-Nucleoside Phosphorylase (Adenosine) (PUNP1), EC 2.4.2.1
   Adenosine + phosphate <-> Adenine + alpha-D-Ribose 1-phosphate  (cytosol)
   Genes: 457394.3.peg.2193 or 457394.3.peg.2846

12. Purine-Nucleoside Phosphorylase (Xanthosine) (PUNP7), EC 2.4.2.-, 2.4.2.1
   phosphate + xanthosine <-> alpha-D-Ribose 1-phosphate + Xanthine  (cytosol)
   Genes: 457394.3.peg.2193 or 457394.3.peg.2846

13. 3, 5-Bisphosphate Nucleotidase (BPNT), EC 3.1.3.7, 3.1.3.97
   H2O + adenosine 3,5-bismonophosphate(4-) -> AMP + phosphate  (cytosol)
   Genes: 457394.3.peg.2985

14. ATPcytidine 5-Phosphotransferase (CYTDK1), EC 2.7.1.213, 2.7.1.48
   ATP + Cytidine -> ADP + CMP + H+  (cytosol)
   Genes: 457394.3.peg.12 or 457394.3.peg.1888

15. cytidine kinase (GTP) (CYTDK2), EC 2.7.1.213, 2.7.1.48
   Cytidine + GTP -> CMP + GDP + H+  (cytosol)
   Genes: 457394.3.peg.12 or 457394.3.peg.1888

16. Cytidylate Kinase (CMP) (CYTK1), EC 2.7.4.14, 2.7.4.25
   ATP + CMP <-> ADP + CDP  (cytosol)
   Genes: 457394.3.peg.2097 or 457394.3.peg.3784

17. adenylate kinase (CTP) (ADK5)
   AMP + CTP <-> ADP + CDP  (cytosol)
   Genes: 457394.3.peg.4095 or 457394.3.peg.4096

18. Nucleoside-Diphosphate Kinase (ATP:CDP) (NDPK3), EC 2.7.4.6
   ATP + CDP <-> ADP + CTP  (cytosol)
   Genes: 457394.3.peg.1641

19. ribonucleoside-triphosphate reductase (CTP) (RNTR3), EC 1.17.4.2
   CTP + Reduced thioredoxin -> dCTP + H2O + Oxidized thioredoxin  (cytosol)
   Genes: 457394.3.peg.4123

20. adenylate kinase (dCTP) (ADK8)
   AMP + dCTP <-> ADP + dCDP  (cytosol)
   Genes: 457394.3.peg.4095 or 457394.3.peg.4096

21. Cytidylate Kinase (dCMP) (CYTK2), EC 2.7.4.13, 2.7.4.14, 2.7.4.25
   ATP + dCMP <-> ADP + dCDP  (cytosol)
   Genes: 457394.3.peg.2097 or 457394.3.peg.3784

22. Nucleoside-Diphosphate Kinase (ATP:dCDP) (NDPK7), EC 2.7.4.6
   ATP + dCDP <-> ADP + dCTP  (cytosol)
   Genes: 457394.3.peg.1641

23. Ribonucleoside-Diphosphate Reductase (CDP) (RNDR3), EC 1.17.4.1
   CDP + Reduced thioredoxin -> dCDP + H2O + Oxidized thioredoxin  (cytosol)
   Genes: 457394.3.peg.3824 and 457394.3.peg.3825

24. Deoxyguanylate Kinase (dGMP:ATP) (DGK1), EC 2.7.4.12, 2.7.4.13, 2.7.4.8
   ATP + dGMP <-> ADP + dGDP  (cytosol)
   Genes: 457394.3.peg.4134

25. adenylate kinase (dGTP) (ADK9)
   AMP + dGTP <-> ADP + dGDP  (cytosol)
   Genes: 457394.3.peg.4095 or 457394.3.peg.4096

26. Nucleoside-Diphosphate Kinase (ATP:dGDP) (NDPK5), EC 2.7.4.6
   ATP + dGDP <-> ADP + dGTP  (cytosol)
   Genes: 457394.3.peg.1641

27. Nucleoside triphosphate tripolyhydrolase (NTPTP1), EC 3.1.5.1
   dGTP + H2O -> Deoxyguanosine + triphosphate(5-)  (cytosol)
   Genes: 457394.3.peg.1499 or 457394.3.peg.29

28. adenylate kinase (Inorganic triphosphate) (ADK2), EC 2.7.4.3
   AMP + triphosphate(5-) <-> ADP + Diphosphate  (cytosol)
   Genes: 457394.3.peg.4095 and 457394.3.peg.4096

29. Deoxyuridine Kinase (ATP:Deoxyuridine) (DURIK1), EC 2.7.1.145, 2.7.1.21
   ATP + Deoxyuridine -> ADP + dUMP + H+  (cytosol)
   Genes: 457394.3.peg.2644

30. Thymidylate Synthase (TMDS), EC 2.1.1.45
   dUMP + 5,10-Methylenetetrahydrofolate -> 7,8-Dihydrofolate + dTMP  (cytosol)
   Genes: 457394.3.peg.2085 or 457394.3.peg.2278 or 457394.3.peg.3367 or 457394.3.peg.4322

31. DTMP Kinase (DTMPK), EC 2.7.4.12, 2.7.4.13, 2.7.4.9
   ATP + dTMP -> ADP + dTDP  (cytosol)

32. adenylate kinase (dTTP) (ADK10)
   AMP + dTTP <-> ADP + dTDP  (cytosol)
   Genes: 457394.3.peg.4095 or 457394.3.peg.4096

33. Nucleoside-Diphosphate Kinase (ATP:dTDP) (NDPK4), EC 2.7.4.6
   ATP + dTDP <-> ADP + dTTP  (cytosol)
   Genes: 457394.3.peg.1641

34. ATP:dUMP Phosphotransferase (URIDK3)
   ATP + dUMP <-> ADP + dUDP  (cytosol)
   Genes: 457394.3.peg.2167

35. adenylate kinase (dUTP) (ADK11)
   AMP + dUTP <-> ADP + dUDP  (cytosol)
   Genes: 457394.3.peg.4095 or 457394.3.peg.4096

36. Nucleoside-Diphosphate Kinase (ATP:dUDP) (NDPK6), EC 2.7.4.6
   ATP + dUDP <-> ADP + dUTP  (cytosol)
   Genes: 457394.3.peg.1641

37. Deoxyuridine Phosphorylase (DURIPP), EC 2.4.2.1, 2.4.2.2, 2.4.2.3
   Deoxyuridine + phosphate <-> 2-Deoxy-D-ribose 1-phosphate + uracil  (cytosol)
   Genes: 457394.3.peg.2193 or 457394.3.peg.2846

38. IMP Dehydrogenase (IMPD), EC 1.1.1.205
   H2O + IMP + NAD+ -> H+ + NADH + Xanthosine 5-phosphate  (cytosol)
   Genes: 457394.3.peg.2994

39. GMP Synthase (GMPS2), EC 6.3.5.2
   ATP + L-glutamine + H2O + Xanthosine 5-phosphate -> AMP + L-glutamate(1-) + GMP + 2 H+ + Diphosphate  (cytosol)
   Genes: 457394.3.peg.2764 or 457394.3.peg.2765

40. Guanylate Kinase (GMP:ATP) (GK1), EC 2.7.4.8
   ATP + GMP <-> ADP + GDP  (cytosol)
   Genes: 457394.3.peg.4134

41. guanylate kinase (GMPdATP) (GK2), EC 2.7.4.8
   dATP + GMP <-> dADP + GDP  (cytosol)
   Genes: 457394.3.peg.4134

42. adenylate kinase (dATP) (ADK7)
   AMP + dATP <-> ADP + dADP  (cytosol)
   Genes: 457394.3.peg.4095 or 457394.3.peg.4096

43. Nucleoside-Diphosphate Kinase (ATP:dADP) (NDPK8), EC 2.7.4.6
   ATP + dADP <-> ADP + dATP  (cytosol)
   Genes: 457394.3.peg.1641

44. ATP:AMP Phosphotransferase Ec:2.7.4.11 (r0345)
   ATP + dAMP(2-) <-> ADP + dADP  (cytosol)
   Genes: 457394.3.peg.4095 and 457394.3.peg.4096

45. 5-Nucleotidase (GMP) (NTD9), EC 3.1.3.5
   GMP + H2O -> Guanosine + phosphate  (cytosol)
   Genes: (457394.3.peg.1546 and 457394.3.peg.1547) or 457394.3.peg.3049

46. 5-Nucleotidase (XMP) (NTD10), EC 3.1.3.5
   H2O + Xanthosine 5-phosphate -> phosphate + xanthosine  (cytosol)
   Genes: (457394.3.peg.1546 and 457394.3.peg.1547) or 457394.3.peg.3049

47. Nucleoside-Diphosphate Kinase (ATP:GDP) (NDPK1), EC 2.7.4.6
   ATP + GDP <-> ADP + GTP  (cytosol)
   Genes: 457394.3.peg.1641

48. Nucleoside-Diphosphate Kinase (ATP:UDP) (NDPK2), EC 2.7.4.6
   ATP + UDP <-> ADP + UTP  (cytosol)
   Genes: 457394.3.peg.1641

49. CTP Synthase (NH3) (CTPS1), EC 6.3.4.2
   ATP + Ammonium + UTP -> ADP + CTP + 2 H+ + phosphate  (cytosol)
   Genes: 457394.3.peg.1255

50. UTPcytidine 5-phosphotransferase (CYTDK4)
   Cytidine + UTP -> CMP + H+ + UDP  (cytosol)
   Genes: 457394.3.peg.12 or 457394.3.peg.1888

51. ribonucleoside-triphosphate reductase (UTP) (RNTR4), EC 1.17.4.2
   Reduced thioredoxin + UTP -> dUTP + H2O + Oxidized thioredoxin  (cytosol)
   Genes: 457394.3.peg.4123

52. Uridine triphosphate:AMP phosphotransferase (UTPATPT)
   AMP + UTP <-> ADP + UDP  (cytosol)
   Genes: 457394.3.peg.4095 or 457394.3.peg.4096

53. 5-Nucleotidase (dAMP) (NTD6), EC 3.1.3.5, 3.1.3.89
   dAMP(2-) + H2O -> 2-deoxyadenosine + phosphate  (cytosol)
   Genes: (457394.3.peg.1546 and 457394.3.peg.1547) or 457394.3.peg.3049

54. 5-Nucleotidase (AMP) (NTD7), EC 3.1.3.5
   AMP + H2O -> Adenosine + phosphate  (cytosol)
   Genes: (457394.3.peg.1546 and 457394.3.peg.1547) or 457394.3.peg.3049

55. 5-Nucleotidase (dGMP) (NTD8), EC 3.1.3.5, 3.1.3.89
   dGMP + H2O -> Deoxyguanosine + phosphate  (cytosol)
   Genes: (457394.3.peg.1546 and 457394.3.peg.1547) or 457394.3.peg.3049

56. guanosine-3,5-bis(diphosphate) 3-diphosphatase (PPGPPDP), EC 3.1.7.2
   H2O + Guanosine 3,5-bis(diphosphate) -> GDP + Diphosphate  (cytosol)
   Genes: 457394.3.peg.2124

57. Ribonucleoside-Diphosphate Reductase (ADP) (RNDR1), EC 1.17.4.1
   ADP + Reduced thioredoxin -> dADP + H2O + Oxidized thioredoxin  (cytosol)
   Genes: 457394.3.peg.3824 and 457394.3.peg.3825

58. Ribonucleoside-Diphosphate Reductase (GDP) (RNDR2), EC 1.17.4.1
   GDP + Reduced thioredoxin -> dGDP + H2O + Oxidized thioredoxin  (cytosol)
   Genes: 457394.3.peg.3824 and 457394.3.peg.3825

59. Ribonucleoside-Diphosphate Reductase (UDP) (RNDR4), EC 1.17.4.1
   Reduced thioredoxin + UDP -> dUDP + H2O + Oxidized thioredoxin  (cytosol)
   Genes: 457394.3.peg.3824 and 457394.3.peg.3825

60. ribonucleoside-triphosphate reductase (ATP) (RNTR1), EC 1.17.4.2
   ATP + Reduced thioredoxin -> dATP + H2O + Oxidized thioredoxin  (cytosol)
   Genes: 457394.3.peg.4123

61. ribonucleoside-triphosphate reductase (GTP) (RNTR2), EC 1.17.4.2
   GTP + Reduced thioredoxin -> dGTP + H2O + Oxidized thioredoxin  (cytosol)
   Genes: 457394.3.peg.4123

62. Sulfate Adenylyltransferase (SADT), EC 2.7.7.4
   ATP + H+ + sulfate -> 5-adenylyl sulfate(2-) + Diphosphate  (cytosol)
   Genes: 457394.3.peg.2981 and 457394.3.peg.2982

63. Adenylyl-Sulfate Kinase (ADSK), EC 2.7.1.25
   5-adenylyl sulfate(2-) + ATP -> ADP + H+ + Phosphoadenosine phosphosulfate  (cytosol)
   Genes: 457394.3.peg.2983

64. Thymidine Kinase (ATP:Thymidine) (TMDK1), EC 2.7.1.145, 2.7.1.21
   ATP + Thymidine -> ADP + dTMP + H+  (cytosol)
   Genes: 457394.3.peg.2644

65. UMP Kinase (UMPK), EC 2.7.4.14, 2.7.4.22, 2.7.4.4
   ATP + UMP <-> ADP + UDP  (cytosol)
   Genes: 457394.3.peg.2167

66. ITPcytidine 5-phosphotransferase (CYTDK3)
   Cytidine + ITP(3-) -> CMP + H+ + IDP(3-)  (cytosol)
   Genes: 457394.3.peg.2097 or 457394.3.peg.3784

67. Nucleoside-Diphosphate Kinase (ATP:IDP) (NDPK9), EC 2.7.4.6
   ATP + IDP(3-) <-> ADP + ITP(3-)  (cytosol)
   Genes: 457394.3.peg.1641